One subsystem of Path2Models BMID000000141730, a genome-scale metabolic model of Glaciecola nitratireducens (strain JCM 12485 / KCTC 12276 / FR1064): 2 reactions and 4 genes.
The model assigns no subsystems; reactions are grouped by the KEGG pathway of their KEGG reaction, so a group may be only a fragment of its pathway. Arrows are two-way because the pipeline did not curate directions.

1. UDP-glucose:NAD+ 6-oxidoreductase, EC 1.1.1.22
   H2O + UDP-D-glucose(2-) + 2 NAD(+) <=> 3 H(+) + 2 NADH(2-) + UDP-alpha-D-glucuronate(3-)  (intracellular)
   Genes: GNIT_2481 or MetaCyc_GJU2_2481_MONOMER

2. L-Gulono-1,4-lactone lactonohydrolase, EC 3.1.1.17, 3.1.1.25
   H2O + L-gulono-1,4-lactone <=> H(+) + L-gulonate  (intracellular)
   Genes: MetaCyc_GJU2_235_MONOMER or MetaCyc_GJU2_1501_MONOMER

Subsystem: Ascorbate and aldarate metabolism